Organism: Saccharomyces cerevisiae S288C
Source: YMDB

Reactions of these enzymes among the pathway's metabolites:
1. PA(15:1(11Z)/15:1(9Z)) + Hydrogen Ion + Cytidine triphosphate => Pyrophosphate + CDP-DG(15:1(11Z)/15:1(9Z)); enzyme: Phosphatidate cytidylyltransferase (CDS1), Phosphatidate cytidylyltransferase, mitochondrial (TAM41)
2. CDP-DG(15:1(11Z)/15:1(9Z)) + Glycerol 3-phosphate => PGP(15:1(11Z)/15:1(9Z)) + Hydrogen Ion + Cytidine monophosphate; enzyme: CDP-diacylglycerol--glycerol-3-phosphate 3-phosphatidyltransferase (PGS1)
3. PGP(15:1(11Z)/15:1(9Z)) + Water => Phosphate + PG(15:1(11Z)/15:1(9Z)); enzyme: Phosphatidylglycerophosphatase GEP4, mitochondrial (GEP4)
4. PG(15:1(11Z)/15:1(9Z)) + CDP-DG(16:1(9Z)/26:1(9Z)) => Cytidine monophosphate + Hydrogen Ion + CL(15:1(11Z)/15:1(9Z)/16:1(9Z)/26:1(9Z)); enzyme: Cardiolipin synthase (CRD1)
5. CL(15:1(11Z)/15:1(9Z)/16:1(9Z)/26:1(9Z)) => 1-MLCL(0:0/16:0/16:0/16:0); enzyme: Cld1p (N1P9W4)
6. 2-MLCL(16:0/16:0/16:0/0:0) => CL(15:1(11Z)/15:1(9Z)/16:1(9Z)/26:1(9Z)); enzyme: Taz1p (N1NWI7)

Proteins:
Probable 1-acyl-sn-glycerol-3-phosphate acyltransferase (SLC1, YDL052C, P33333); Glycerol-3-phosphate O-acyltransferase 1 (GPT1, YBL011W, P32784); Glycerol-3-phosphate O-acyltransferase 2 (GPT2, YKR067W, P36148); Lysophospholipid acyltransferase (ALE1, YOR175C, Q08548); CDP-diacylglycerol--glycerol-3-phosphate 3-phosphatidyltransferase (PGS1, YCL004W, P25578); Phosphatidate cytidylyltransferase (CDS1, YBR029C, P38221); Cardiolipin synthase (CRD1, YDL142C, Q07560); Lipase 5 (TGL5, YOR081C, Q12043); Lipase 4 (TGL4, YKR089C, P36165); Phosphatidylglycerophosphatase GEP4, mitochondrial (GEP4, YHR100C, P38812); Taz1p (N1NWI7); Cld1p (N1P9W4); Mitochondrial distribution and morphology protein 35 (MDM35, YKL053C-A, O60200); Mitochondrial distribution and morphology protein 10 (MDM10, YAL010C, P18409); Maintenance of mitochondrial morphology protein 1 (MMM1, YLL006W, P41800); Mitochondrial distribution and morphology protein 34 (MDM34, YGL219C, P53083); Phosphatidate cytidylyltransferase, mitochondrial (TAM41, YGR046W, P53230); Protein UPS1, mitochondrial (UPS1, YLR193C, Q05776); Lysophosphatidic acid:oleoyl-CoA acyltransferase 1 (LOA1, YPR139C, Q06508); Mitochondrial distribution and morphology protein 12 (MDM12, YOL009C, Q92328)

Metabolites:
Coenzyme A; Glycerol 3-phosphate; Pyrophosphate; LPA(16:0/0:0); Cytidine triphosphate; Palmityl-CoA; Dihydroxyacetone phosphate; Cytidine monophosphate; NADPH; NADP; hexadec-2-enoyl-CoA; palmitoyl-CoA; hydron; water; phosphate; PA(16:0/16:1(9Z)); CL(15:1(11Z)/15:1(9Z)/16:1(9Z)/26:1(9Z)); 1-MLCL(0:0/16:0/16:0/16:0); 2-MLCL(16:0/16:0/16:0/0:0); CDP-DG(15:1(11Z)/15:1(9Z)); CDP-DG(16:1(9Z)/26:1(9Z)); PA(15:1(11Z)/15:1(9Z)); PGP(15:1(11Z)/15:1(9Z)); PG(15:1(11Z)/15:1(9Z)); Glycerone phosphate

Pathway: Cardiolipin Biosynthesis CL(15:1(11Z)/15:1(9Z)/16:1(9Z)/26:1(9Z)) (PW011978)